Results_151012_ethanol_0.25_iMM904_NADcorrected_1127_FTHFLm_YPEtoh (tlawrence3/Tasmanian-Devil): genome-scale metabolic model of Saccharomyces cerevisiae S288C
File Results_151012_ethanol_0.25_iMM904_NADcorrected_1127_FTHFLm_YPEtoh.mat in the GitHub repository tlawrence3/Tasmanian-Devil.
iMM904_NADcorrected_1127_FTHFLm_YPEtoh

The model has 724 reactions, 573 metabolites and 507 genes. Metabolites by compartment: cytosol 331, mitochondrion 133, extracellular space 82, endoplasmic reticulum 14, vacuole 8, nucleus 5.
The model file names no subsystems; reactions are grouped by the subsystem or pathway that their identifiers have in BiGG, VMH, KEGG or MetaCyc, so a group may be only a fragment of its pathway.

Subsystems (reactions, genes):
- Exchange and demand reactions: 82, 0
- Transport, Mitochondrial: 73, 16
- Transport, extracellular: 67, 53
- Nucleotide Salvage Pathway: 65, 27
- Cofactor and Prosthetic Group Biosynthesis: 30, 21
- Alternate Carbon Metabolism: 20, 34
- Transport: 18, 15
- Phospholipid Biosynthesis: 17, 16
- Pyruvate metabolism: 16, 23
- Reactions with no subsystem: 15, 15
- Citric Acid Cycle: 15, 23
- Tyrosine, Tryptophan, and Phenylalanine Metabolism: 15, 17
- Valine, leucine, and isoleucine metabolism: 14, 8
- Complex Alcohol Metabolism: 13, 11
- Glycolysis / Gluconeogenesis: 12, 26
- Sphingolipid metabolism: 12, 2
- Threonine and Lysine Metabolism: 11, 8
- Methionine Metabolism: 11, 11
- Transport, Endoplasmic Reticular: 10, 0
- Arginine and proline metabolism: 10, 12
- Oxidative Phosphorylation: 10, 58
- Sterol Metabolism: 10, 6
- Quinone Biosynthesis: 9, 9
- Histidine metabolism: 9, 11
- Pentose phosphate pathway: 9, 13
- Tryptophan metabolism: 8, 8
- Folate Metabolism: 8, 10
- Glycine, serine and threonine metabolism: 7, 6
- Glutamate metabolism: 7, 7
- Transport, Vacuolar: 7, 0
- Anaplerotic Reactions: 6, 7
- Fatty acid elongation: 6, 4
- Ubiquinone Biosynthesis: 5, 0
- Cysteine Metabolism: 5, 8
- Alanine and Aspartate Metabolism: 5, 7
- Transport, Nuclear: 5, 0
- Heme Biosynthesis: 4, 2
- Purine and Pyrimidine Biosynthesis: 4, 4
- Sterol Biosynthesis: 4, 5
- Fructose and mannose metabolism: 4, 5
- Cholesterol metabolism: 4, 5
- Methylglyoxal Metabolism: 4, 4
- Nucleotides: 3, 3
- Glycine and Serine Metabolism: 3, 6
- Glycerophospholipid metabolism: 3, 3
- Fatty Acid Metabolism: 3, 2
- Glycerolipid metabolism: 3, 5
- Thiamine metabolism: 3, 1
- Aminosugars metabolism: 2, 2
- Purine metabolism: 2, 2
- Urea cycle/amino group metabolism: 2, 2
- Nitrogen metabolism: 2, 1
- Butanoate metabolism: 2, 1
- Glycoprotein Metabolism: 2, 7
- Proline Metabolism: 2, 1
- Cell Envelope Biosynthesis: 2, 4
- NAD Biosynthesis: 2, 3
- Starch and sucrose metabolism: 1, 1
- Propanoate metabolism: 1, 0
- Transport of unknown mechanism: 1, 0
- Lysine metabolism: 1, 0
- Pantothenate and CoA biosynthesis: 1, 1
- Asparagine metabolism: 1, 4
- Glycine, serine, alanine, and threonine metabolism: 1, 1
- Biomass and maintenance functions: 1, 0
- Steroid biosynthesis: 1, 1
- Carnitine shuttle: 1, 2
- Nucleotide Metabolism: 1, 2
- Pyrimidine metabolism: 1, 1
- Fatty acid biosynthesis: 1, 0
- Methane metabolism: 1, 3
- Galactose metabolism: 1, 2
- Terpenoid backbone biosynthesis: 1, 0
- --: 1, 0
- Inositol phosphate metabolism: 1, 1
- TCA cycle: 1, 2
- Phospholipid Metabolism: 1, 1
- Aromatic Compounds Degradation, Phenylacetyl CoA Catabolom: 1, 4
- Methionine and cysteine metabolism: 1, 0

Biomass reaction R_biomass_published: 1.1348 1 3 beta D Glucan [cytosol] + 0.4588 L_Alanine [cytosol] + 0.046 AMP [cytosol] + 0.1607 L_Arginine [cytosol] + 0.1017 L_Asparagine [cytosol] + 0.2975 L_Aspartate [cytosol] + 59.276 ATP [cytosol] + 1e-06 cAMP [cytosol] + 1e-06 Chitin monomer [cytosol] + 0.0447 CMP [cytosol] + 1e-06 Coenzyme_A [cytosol] + 0.0066 L_Cysteine [cytosol] + 0.0036 dAMP [cytosol] + 0.0024 dCMP [cytosol] + 0.0024 dGMP [cytosol] + 0.0036 dTMP [cytosol] + 0.0007 Ergosterol [cytosol] + 1e-06 Flavin adenine dinucleotide oxidized [cytosol] + 0.1054 L_Glutamine [cytosol] + 0.3018 L_Glutamate [cytosol] + 0.2904 Glycine [cytosol] + 0.5185 Glycogen [cytosol] + 0.046 GMP [cytosol] + 1e-06 Reduced_glutathione [cytosol] + 59.276 H2O [cytosol] + 0.0663 L_Histidine [cytosol] + 0.1927 L_Isoleucine [cytosol] + 0.2964 L_Leucine [cytosol] + 0.2862 L_Lysine [cytosol] + 0.8079 Mannan [cytosol] + 0.0507 L_Methionine [cytosol] + 1e-06 Nicotinamide adenine dinucleotide [cytosol] + 6e-06 Phosphatidate yeast specific [cytosol] + 6e-05 Phosphatidylcholine yeast specific [cytosol] + 4.5e-05 phosphatidylethanolamine yeast specific [cytosol] + 0.1339 L_Phenylalanine [cytosol] + 1e-06 Protoheme [mitochondrion] + 0.1647 L_Proline [cytosol] + 1.7e-05 phosphatidylserine yeast specific [cytosol] + 5.3e-05 phosphatidyl 1D myo inositol yeast specific [cytosol] + 1e-06 Ubiquinone_6 [mitochondrion] + 0.00099 Riboflavin [cytosol] + 0.1854 L_Serine [cytosol] + 0.02 Sulfate [cytosol] + 1e-06 5 6 7 8 Tetrahydrofolate [cytosol] + 1e-06 Thiamin_triphosphate [cytosol] + 0.1914 L_Threonine [cytosol] + 0.0234 Trehalose [cytosol] + 6.6e-05 triglyceride yeast specific [cytosol] + 0.0284 L_Tryptophan [cytosol] + 0.102 L_Tyrosine [cytosol] + 0.0599 UMP [cytosol] + 0.2646 L_Valine [cytosol] + 0.0015 zymosterol [cytosol] => 59.276 ADP [cytosol] + 58.7 H [cytosol] + 59.305 Phosphate [cytosol]